Cardiolipin Biosynthesis CL(14:0/18:3(9Z,12Z,15Z)/20:0/20:4(5Z,8Z,11Z,14Z)) (SMP0083281, PW084299)

Organism: Caenorhabditis elegans
Category: Metabolite Pathway / Metabolic

Description:
Cardiolipin (CL) is an important component of the inner mitochondrial membrane where it constitutes about 20% of the total lipid composition. It is essential for the optimal function of numerous enzymes that are involved in mitochondrial energy metabolism (Wikipedia). Cardiolipin biosynthesis occurs mainly in the mitochondria, but there also exists an alternative synthesis route for CDP-diacylglycerol that takes place in the endoplasmic reticulum. This second route may supplement this pathway. All membrane-localized enzymes are coloured dark green in the image. First, dihydroxyacetone phosphate (or glycerone phosphate) from glycolysis is used by the cytosolic enzyme glycerol-3-phosphate dehydrogenase [NAD(+)] to synthesize sn-glycerol 3-phosphate. Second, the mitochondrial outer membrane enzyme glycerol-3-phosphate acyltransferase esterifies an acyl-group to the sn-1 position of sn-glycerol 3-phosphate to form 1-acyl-sn-glycerol 3-phosphate (lysophosphatidic acid or LPA). Third, the enzyme 1-acyl-sn-glycerol-3-phosphate acyltransferase converts LPA into phosphatidic acid (PA or 1,2-diacyl-sn-glycerol 3-phosphate) by esterifying an acyl-group to the sn-2 position of the glycerol backbone. PA is then transferred to the inner mitochondrial membrane to continue cardiolipin synthesis. Fourth, magnesium-dependent phosphatidate cytidylyltransferase catalyzes the conversion of PA into CDP-diacylglycerol. Fifth, CDP-diacylglycerol--glycerol-3-phosphate 3-phosphatidyltransferase synthesizes phosphatidylglycerophosphate (PGP). Sixth, phosphatidylglycerophosphatase and protein-tyrosine phosphatase dephosphorylates PGP to form phosphatidylglycerol (PG). Last, cardiolipin synthase catalyzes the synthesis of cardiolipin by transferring a phosphatidyl group from a second CDP-diacylglycerol to PG.

Reactions and transport:
1. NADH + Dihydroxyacetone phosphate + Hydrogen Ion => NAD + Glycerol 3-phosphate; catalysed by Glycerol-3-phosphate dehydrogenase [NAD(+)], cytoplasmic (gpdh-2)
2. Tetradecanoyl-CoA + Glycerol 3-phosphate => Coenzyme A + LPA(14:0/0:0); catalysed by Probable glycerol-3-phosphate acyltransferase, mitochondrial (acl-6)
3. alpha-Linolenoyl-CoA + LPA(14:0/0:0) => Coenzyme A + PA(14:0/18:3(9Z,12Z,15Z)); catalysed by Putative 1-acyl-sn-glycerol-3-phosphate acyltransferase acl-1 (acl-1)
4. Transport: PA(14:0/18:3(9Z,12Z,15Z)) [Mitochondrial Outer Membrane] => PA(14:0/18:3(9Z,12Z,15Z)) [Mitochondrial Inner Membrane]
5. Cytidine triphosphate + PA(14:0/18:3(9Z,12Z,15Z)) => CDP-DG(14:0/18:3(9Z,12Z,15Z)) + Pyrophosphate; catalysed by Phosphatidate cytidylyltransferase (cdgs-1); EC 2.7.7.41
6. CDP-DG(14:0/18:3(9Z,12Z,15Z)) + Glycerol 3-phosphate => Cytidine monophosphate + PGP(14:0/18:3(9Z,12Z,15Z)); catalysed by CDP-diacylglycerol--glycerol-3-phosphate 3-phosphatidyltransferase (pgs-1); EC 2.7.8.5
7. Water + PGP(14:0/18:3(9Z,12Z,15Z)) => PG(14:0/18:3(9Z,12Z,15Z)) + Phosphate; catalysed by Uncharacterized protein (F13D11.3)
8. PG(14:0/18:3(9Z,12Z,15Z)) + CDP-DG(20:0/20:4(5Z,8Z,11Z,14Z)) => Cytidine monophosphate + CL(14:0/18:3(9Z,12Z,15Z)/20:0/20:4(5Z,8Z,11Z,14Z)); catalysed by Probable cardiolipin synthase (CMP-forming) (crls-1)

Linked pathways:
Glycolysis via Dihydroxyacetone phosphate

Proteins:
Probable glycerol-3-phosphate dehydrogenase 2 (gpdh-2, P34517); Probable cardiolipin synthase (CMP-forming) (crls-1, O01916); Uncharacterized protein (F13D11.3, Q19388); CDP-diacylglycerol--glycerol-3-phosphate 3-phosphatidyltransferase (pgs-1, Q9BL79); Phosphatidate cytidylyltransferase (cdgs-1, P53439); Putative 1-acyl-sn-glycerol-3-phosphate acyltransferase acl-1 (acl-1, Q93841); Probable glycerol-3-phosphate acyltransferase, mitochondrial (acl-6, Q22949)

Metabolites:
CDP-DG(14:0/18:3(9Z,12Z,15Z)); CDP-DG(20:0/20:4(5Z,8Z,11Z,14Z)); CL(14:0/18:3(9Z,12Z,15Z)/20:0/20:4(5Z,8Z,11Z,14Z)); Coenzyme A; Cytidine monophosphate; Cytidine triphosphate; Dihydroxyacetone phosphate; Glycerol 3-phosphate; Hydrogen Ion; LPA(14:0/0:0); NAD; NADH; PA(14:0/18:3(9Z,12Z,15Z)); PG(14:0/18:3(9Z,12Z,15Z)); PGP(14:0/18:3(9Z,12Z,15Z)); Phosphate; Pyrophosphate; Tetradecanoyl-CoA; Water; alpha-Linolenoyl-CoA

References:
PMID 22409430, PMID 28978773, PMID 26121959, PMID 7906398, PMID 9851916, PMID 24449268